Cardiolipin Biosynthesis CL(i-16:0/i-16:0/a-21:0/22:0) (PW546423)

Organism: Mus musculus
Category: Metabolic
Propagated by homology from PW467291

Description:
Cardiolipin (CL) is an important component of the inner mitochondrial membrane where it constitutes about 20% of the total lipid composition. It is essential for the optimal function of numerous enzymes that are involved in mitochondrial energy metabolism (Wikipedia). Cardiolipin biosynthesis occurs mainly in the mitochondria, but there also exists an alternative synthesis route for CDP-diacylglycerol that takes place in the endoplasmic reticulum. This second route may supplement this pathway. All membrane-localized enzymes are coloured dark green in the image. First, dihydroxyacetone phosphate (or glycerone phosphate) from glycolysis is used by the cytosolic enzyme glycerol-3-phosphate dehydrogenase [NAD(+)] to synthesize sn-glycerol 3-phosphate. Second, the mitochondrial outer membrane enzyme glycerol-3-phosphate acyltransferase esterifies an acyl-group to the sn-1 position of sn-glycerol 3-phosphate to form 1-acyl-sn-glycerol 3-phosphate (lysophosphatidic acid or LPA). Third, the enzyme 1-acyl-sn-glycerol-3-phosphate acyltransferase converts LPA into phosphatidic acid (PA or 1,2-diacyl-sn-glycerol 3-phosphate) by esterifying an acyl-group to the sn-2 position of the glycerol backbone. PA is then transferred to the inner mitochondrial membrane to continue cardiolipin synthesis. Fourth, magnesium-dependent phosphatidate cytidylyltransferase catalyzes the conversion of PA into CDP-diacylglycerol. Fifth, CDP-diacylglycerol--glycerol-3-phosphate 3-phosphatidyltransferase synthesizes phosphatidylglycerophosphate (PGP). Sixth, phosphatidylglycerophosphatase and protein-tyrosine phosphatase dephosphorylates PGP to form phosphatidylglycerol (PG). Last, cardiolipin synthase catalyzes the synthesis of cardiolipin by transferring a phosphatidyl group from a second CDP-diacylglycerol to PG. It requires a divalent metal cation cofactor.

Reactions among these elements:
1. Dihydroxyacetone phosphate + NADH => Glycerol 3-phosphate + NAD; enzyme: Glycerol-3-phosphate dehydrogenase [NAD(+)], cytoplasmic (Gpd1)

Proteins:
Glycerol-3-phosphate dehydrogenase [NAD(+)], cytoplasmic (Gpd1, P13707); Glycerol-3-phosphate dehydrogenase [NAD(+)], cytoplasmic (Gpd1, Q5DTS5); 1-Acyl-sn-glycerol-3-phosphate acyltransferase epsilon (Agpat5, Q9D1E8); 1-acyl-sn-glycerol-3-phosphate acyltransferase epsilon (Agpat5, Q8CGN6); Phosphatidate cytidylyltransferase 2 (Cds2, Q99L43); Phosphatidate cytidylyltransferase 2 (Cds2, Q6NSU1); CDP-diacylglycerol--glycerol-3-phosphate 3-phosphatidyltransferase, mitochondrial (Pgs1, Q8BHF7); CDP-diacylglycerol--glycerol-3-phosphate 3-phosphatidyltransferase, mitochondrial (Pgs1, Q8R4R7); Phosphatidylglycerophosphatase and protein-tyrosine phosphatase 1 (Ptpmt1, Q66GT5); Phosphatidylglycerophosphatase and protein-tyrosine phosphatase 1 (Ptpmt1, Q9D622); Glycerol-3-phosphate acyltransferase; Cardiolipin synthase

Genes in the diagram:
Gpam, Crls1

Metabolites:
CDP-DG(i-16:0/i-16:0); Coenzyme A; Cytidine monophosphate; Cytidine triphosphate; Dihydroxyacetone phosphate; Glycerol 3-phosphate; Hydrogen Ion; Isohexadecanoyl-CoA; NAD; NADH; PG(16:0/16:0); Phosphate; Pyrophosphate; Water